One subsystem of tpj13081 (desmondlun/MOST), a genome-scale metabolic model of an organism or community that the file does not name: 14 reactions.

reaction | equation | compartment | EC | gene rule | PMID
amidophosphoribosyltransferase | glutamine + PRPP (5-phosphoribosyl diphosphate) + H2O => 5-phospho-ribosylamine + Pyrophosphate + Glutamate | cytosol | - | - | -
GAR synthase | 5-phospho-ribosylamine + glycine + ATP => ADP + Phosphate + Glycinamide ribonucleotide | cytosol | - | - | -
FGAR | Glycinamide ribonucleotide + 10-Formyl-THF => N-formyl-GAR + THF (tetrahydrofolate) | cytosol | - | - | -
FGAM synthetase | ATP + N-formyl-GAR + glutamine + H2O => ADP + Phosphate + Glutamate + N2-Formyl-N1-(5-phospho-D-ribosyl)glycinamide | cytosol | - | - | -
PURM | ATP + N2-Formyl-N1-(5-phospho-D-ribosyl)glycinamide => ADP + Phosphate + aminoimidazole ribotide | cytosol | - | - | -
PAICS | aminoimidazole ribotide + CO2 <=> 5-amino-1-(5-phospho-D-ribosyl)imidazole-4-carboxylate | cytosol | - | - | -
PURC | ATP + 5-amino-1-(5-phospho-D-ribosyl)imidazole-4-carboxylate + Aspartate <=> ADP + Phosphate + SAICAR | cytosol | - | - | -
PURB | SAICAR <=> fumarate + 5-Amino-1-(5-Phospho-D-ribosyl)imidazole-4-carboxamide | cytosol | - | - | -
IMP cyclohydrolase | FAICAR => inosinic acid + H2O | cytosol | - | - | -
IMP dehydrogenase | inosinic acid + NAD+ + H2O => XMP + NADH + H+ | cytosol | - | - | -
GMP synthase | ATP + XMP + glutamine + H2O => AMP C10H12N5O7P + Pyrophosphate + GMP + Glutamate | cytosol | - | - | -
guanylate kinase | ATP + GMP <=> ADP + GDP | cytosol | - | - | -
guanylate kinase | ATP + DGMP C10H12N5O7P <=> ADP + dGDP | cytosol | - | - | -
RPRADP | theoredoxin + ADP <=> dADP + Thioredoxin disulfide + H2O | cytosol | - | - | -

Subsystem: purine de novo synthesis